One subsystem of Achromobacter xylosoxidans GCA_001298935.1 (cristalzucsd/Achromobacter_xylosoxidans), a genome-scale metabolic model of Achromobacter xylosoxidans: 35 reactions and 32 genes.
The model file names no subsystems; reactions are grouped by the subsystem or pathway that their identifiers have in BiGG, VMH, KEGG or MetaCyc, so a group may be only a fragment of its pathway.

- N2-Acetyl-L-ornithine + H2O => Acetate + Ornithine in the cytoplasm. Acetylornithine deacetylase (EC 3.5.1.16, 3.5.1.14), encoded by G_CUJ52873__46__1 or G_CUJ67812__46__1.
- Carbamoyl phosphate + Ornithine <=> L-Citrulline + H+ + Phosphate in the cytoplasm. Ornithine carbamoyltransferase (EC 2.1.3.3), encoded by G_CUJ68803__46__1.
- L-Citrulline + L-Aspartate + ATP => H+ + N(omega)-(L-Arginino)succinate + Diphosphate + AMP in the cytoplasm. Argininosuccinate synthase (EC 6.3.4.5), encoded by G_CUJ68707__46__1.
- N(omega)-(L-Arginino)succinate <=> L-Arginine + Fumarate in the cytoplasm. Argininosuccinate lyase (EC 4.3.2.1), encoded by G_CUJ27768__46__1 or G_CUI90695__46__1.
- H+ + L-Arginine => Agmatine + CO2 in the cytoplasm. Arginine decarboxylase (EC 4.1.1.19), encoded by G_CUI89031__46__1.
- H2O + Agmatine => Urea + Putrescine in the cytoplasm. Agmatinase (EC 3.5.3.11), encoded by G_CUJ50264__46__1.
- 2-Oxoglutarate + Putrescine => 4-Aminobutanal + L-Glutamate in the cytoplasm. Putrescine Transaminase (EC 2.6.1.29, 2.6.1.82), encoded by G_CUJ68817__46__1.
- 4-Aminobutanal + NAD+ + H2O => 2 H+ + 4-Aminobutanoate + NADH in the cytoplasm. Aminobutyraldehyde dehydrogenase (EC 1.2.1.19, 1.2.1.3, 1.2.1.-), encoded by G_CUJ65003__46__1.
- 2-Oxoglutarate + 4-Aminobutanoate => L-Glutamate + Succinic semialdehyde in the cytoplasm. 4-aminobutyrate transaminase (EC 2.6.1.19), encoded by G_CUJ11554__46__1.
- 2-Oxoglutarate + N2-Acetyl-L-ornithine <=> N-Acetyl-L-glutamate 5-semialdehyde + L-Glutamate in the cytoplasm. Acetylornithine transaminase (EC 2.6.1.11), encoded by G_CUJ53606__46__1 or G_CUJ68817__46__1.
- N-Acetyl-L-glutamate 5-semialdehyde + Phosphate + NADP+ <=> H+ + NADPH + N-Acetyl-L-glutamyl 5-phosphate in the cytoplasm. N-acetyl-g-glutamyl-phosphate reductase (EC 1.2.1.38), encoded by G_CUJ57760__46__1 or G_CUI62312__46__1 or G_CUI62312__46__1.
- Acetyl-CoA + L-Glutamate => H+ + N-Acetyl-L-glutamate + CoA in the cytoplasm. N-acetylglutamate synthase (EC 2.3.1.1), encoded by G_CUJ69099__46__1 or G_CUJ69099__46__1.
- ATP + N-Acetyl-L-glutamate => ADP + N-Acetyl-L-glutamyl 5-phosphate in the cytoplasm. Acetylglutamate kinase (EC 2.7.2.8), encoded by G_CUJ35130__46__1.
- ATP + L-Glutamate => ADP + L-Glutamate 5-phosphate in the cytoplasm. Glutamate 5-kinase (EC 2.7.2.11), encoded by G_CUJ33306__46__1.
- H+ + NADPH + L-Glutamate 5-phosphate => Phosphate + NADP+ + L-Glutamate 5-semialdehyde in the cytoplasm. Glutamate-5-semialdehyde dehydrogenase (EC 1.2.1.41), encoded by G_CUJ69684__46__1.
- L-Glutamate 5-semialdehyde => H+ + 1-Pyrroline-5-carboxylate + H2O in the cytoplasm. L-glutamate 5-semialdehyde dehydratase (spontaneous), spontaneous (no gene).
- NAD+ + 1-Pyrroline-5-carboxylate + 2 H2O => H+ + L-Glutamate + NADH in the cytoplasm. 1-pyrroline-5-carboxylate dehydrogenase (EC 1.5.1.12, 1.2.1.88), encoded by G_CUJ04893__46__1.
- 2 H+ + 1-Pyrroline-5-carboxylate + NADPH => NADP+ + L-Proline in the cytoplasm. Pyrroline-5-carboxylate reductase (EC 1.5.1.2), encoded by G_CUI69159__46__1 or G_CUI93494__46__1.
- Ubiquinone-8 + L-Proline => H+ + Ubiquinol-8 + 1-Pyrroline-5-carboxylate in the cytoplasm. Proline dehydrogenase (q8), encoded by G_CUJ04893__46__1.
- NAD+ + H2O + Succinic semialdehyde => 2 H+ + Succinate + NADH in the cytoplasm. Succinate-semialdehyde dehydrogenase (NAD) (EC 1.2.1.16, 1.2.1.24), encoded by G_CUJ11534__46__1.
- NADP+ + H2O + Succinic semialdehyde => 2 H+ + Succinate + NADPH in the cytoplasm. Succinate-semialdehyde dehydrogenase (NADP) (EC 1.2.1.79, 1.2.1.16), encoded by G_CUJ11534__46__1.
- H+ + NADH + Succinic semialdehyde <=> Gamma-hydroxybutyrate + NAD+ in the cytoplasm. Gamma-hydroxybutyrate dehydrogenase (NADH) (EC 1.1.1.61), encoded by G_CUI75282__46__1.
- S-Adenosylmethioninamine + Putrescine => H+ + 5-Methylthioadenosine + Spermidine in the cytoplasm. Spermidine synthase (EC 2.5.1.16), encoded by G_CUJ70270__46__1.
- Acetyl-CoA + Spermidine => H+ + N1-Acetylspermidine + CoA in the cytoplasm. Spermidine acetyltransferase (EC 2.3.1.57), encoded by G_CUJ27413__46__1.
- Acetyl-CoA + Spermidine => H+ + N8-Acetylspermidine + CoA in the cytoplasm. Spermidine acetyltransferase (N8) (EC 2.6.1.29, 2.3.1.57), encoded by G_CUJ27413__46__1.
- Reduced glutathione + ATP + Spermidine => H+ + ADP + Phosphate + Glutathionylspermidine in the cytoplasm. Glutathionylspermidine synthetase (EC 6.3.1.8, 6.3.1.9), encoded by G_CUJ67085__46__1.
- Glutathionylspermidine + H2O => Reduced glutathione + Spermidine in the cytoplasm. Glutathionylspermidine amidase (EC 3.5.1.-, 3.5.1.78), encoded by G_CUJ67085__46__1.
- H+ + Ornithine => Putrescine + CO2 in the cytoplasm. Ornithine Decarboxylase (EC 4.1.1.17), encoded by G_CUI89031__46__1.
- 2-Oxoglutarate + N2-Succinyl-L-ornithine => N2-Succinyl-L-glutamate 5-semialdehyde + L-Glutamate in the cytoplasm. Succinylornithine transaminase (EC 2.6.1.81), encoded by G_CUJ53606__46__1.
- N2-Succinyl-L-glutamate 5-semialdehyde + NAD+ + H2O => 2 H+ + N2-Succinyl-L-glutamate + NADH in the cytoplasm. Succinylglutamic semialdehyde dehydrogenase (EC 1.2.1.71), encoded by G_CUJ49613__46__1.
- 2 ATP + L-Glutamine + Bicarbonate + H2O => 2 H+ + 2 ADP + Phosphate + L-Glutamate + Carbamoyl phosphate in the cytoplasm. Carbamoyl-phosphate synthase (glutamine-hydrolysing) (EC 6.3.5.5), encoded by G_CUJ42952__46__1 and G_CUJ42964__46__1.
- H+ + L-Arginine => Agmatine + CO2 in the periplasm. Arginine decarboxylase (EC 4.1.1.19), encoded by G_CUI89031__46__1.
- L-Prolinylglycine + H2O => Glycine + L-Proline in the cytoplasm. Aminopeptidase (pro-gly), encoded by G_CUI27609__46__1 or G_CUI35089__46__1.
- H+ + S-Adenosyl-L-methionine => S-Adenosylmethioninamine + CO2 in the cytoplasm. Adenosylmethionine decarboxylase (EC 4.1.1.50), encoded by G_CUJ70334__46__1.
- 1,5-Diaminopentane + S-Adenosylmethioninamine => H+ + 5-Methylthioadenosine + N-3-aminopropyl-1,5-diaminopentane in the cytoplasm. Aminopropylcadaverine synthase (EC 2.5.1.16), encoded by G_CUJ70270__46__1.

Genes: G_CUJ69684__46__1, G_CUJ68817__46__1, G_CUJ11554__46__1, G_CUJ11534__46__1, G_CUI89031__46__1, G_CUJ57760__46__1, G_CUI62312__46__1, G_CUJ70270__46__1, G_CUJ52873__46__1, G_CUJ67812__46__1, G_CUJ04893__46__1, G_CUJ27413__46__1, G_CUI69159__46__1, G_CUI93494__46__1, G_CUJ68803__46__1, G_CUJ53606__46__1, G_CUJ49613__46__1, G_CUJ27768__46__1, G_CUI90695__46__1, G_CUJ42952__46__1, G_CUJ42964__46__1, G_CUJ35130__46__1, G_CUJ65003__46__1, G_CUJ69099__46__1, G_CUI27609__46__1, G_CUI35089__46__1, G_CUI75282__46__1, G_CUJ68707__46__1, G_CUJ33306__46__1, G_CUJ70334__46__1, G_CUJ50264__46__1, G_CUJ67085__46__1

Subsystem: Arginine and proline metabolism